KBase model GCF_000069185.1: Folate biosynthesis
Organism: Mycobacteroides abscessus ATCC 19977
15 reactions and 10 genes.
The model file names no subsystems; reactions are grouped by the subsystem or pathway that their identifiers have in BiGG, VMH, KEGG or MetaCyc, so a group may be only a fragment of its pathway.

1. 5,6,7,8-tetrahydrobiopterin:NAD+ oxidoreductase, EC 1.5.1.34, 1.6.99.7
   NADH + H+ + Dihydrobiopterin <-> NAD + Tetrahydrobiopterin  (cytosol)
   Genes: MAB_RS16785

2. 5,6,7,8-tetrahydrobiopterin:NADP+ oxidoreductase, EC 1.5.1.34
   NADPH + H+ + Dihydrobiopterin <-> NADP + Tetrahydrobiopterin  (cytosol)
   Genes: MAB_RS16785

3. chorismate:L-glutamine aminotransferase, EC 2.6.1.85
   L-Glutamine + Chorismate <-> L-Glutamate + ADC  (cytosol)
   Genes: MAB_RS00315 or MAB_RS00315 or MAB_RS05850

4. 7,8-dihydropteroate:L-glutamate ligase (ADP-forming), EC 6.3.2.12, 6.3.2.17
   ATP + L-Glutamate + Dihydropteroate -> ADP + Phosphate + H+ + Dihydrofolate  (cytosol)
   Genes: folC

5. Tetrahydrofolate:L-glutamate gamma-ligase (ADP-forming), EC 6.3.2.17
   ATP + L-Glutamate + Tetrahydrofolate -> ADP + Phosphate + H+ + THF-L-glutamate  (cytosol)
   Genes: folC

6. 4-amino-4-deoxychorismate pyruvate-lyase, EC 4.1.3.38
   ADC -> Pyruvate + H+ + ABEE  (cytosol)
   Genes: MAB_RS03840

7. 2-amino-4-hydroxy-6-hydroxymethyl-7,8-dihydropteridine-diphosphate:4-aminobenzoate 2-amino-4-hydroxydihydropteridine-6-methenyltransferase, EC 2.5.1.15
   ABEE + 2-Amino-4-hydroxy-6-hydroxymethyl-7-8-dihydropteridinediphosphate -> PPi + H+ + Dihydropteroate  (cytosol)
   Genes: folP

8. 2-amino-4-hydroxy-6-hydroxymethyl-7,8-dihydropteridine:4-aminobenzoate 2-amino-4-hydroxydihydropteridine-6-methenyltransferase, EC 2.5.1.15
   ABEE + 6-hydroxymethyl dihydropterin <-> H2O + Dihydropteroate  (cytosol)
   Genes: folP

9. GTP 8,9-hydrolase, EC 3.5.4.16
   H2O + GTP -> Formamidopyrimidine nucleoside triphosphate  (cytosol)
   Genes: folE

10. formamidopyrimidine nucleoside triphosphate amidohydrolase, EC 3.5.4.16
   H2O + Formamidopyrimidine nucleoside triphosphate <-> Formate + H+ + 2,5-Diaminopyrimidine nucleoside triphosphate  (cytosol)
   Genes: folE

11. 2,5-Diaminopyrimidine nucleoside triphosphate mutase, EC 3.5.4.16
   2,5-Diaminopyrimidine nucleoside triphosphate <-> 2,5-Diamino-6-(5'-triphosphoryl-3',4'-trihydroxy-2'-oxopentyl)- amino-4-oxopyrimidine  (cytosol)
   Genes: folE

12. 2-Amino-4-hydroxy-6-(erythro-1,2,3-trihydroxypropyl) dihydropteridine triphosphate hydrolase, EC 3.5.4.16
   2,5-Diamino-6-(5'-triphosphoryl-3',4'-trihydroxy-2'-oxopentyl)- amino-4-oxopyrimidine -> H2O + 7,8-Dihydroneopterin 3'-triphosphate  (cytosol)
   Genes: folE

13. 2-Amino-4-hydroxy-6-(erythro-1,2,3-trihydroxypropyl) dihydropteridine triphosphate phosphohydrolase (alkaline optimum), EC 3.1.3.1
   3 H2O + 7,8-Dihydroneopterin 3'-triphosphate -> 3 Phosphate + 3 H+ + Dihydroneopterin  (cytosol)
   Genes: phoA

14. 2-amino-4-hydroxy-6-(D-erythro-1,2,3-trihydroxypropyl)-7,8-dihydropteridine glycolaldehyde-lyase, EC 4.1.2.25
   Dihydroneopterin <-> Glycolaldehyde + 6-hydroxymethyl dihydropterin  (cytosol)
   Genes: folB

15. ATP:2-amino-4-hydroxy-6-hydroxymethyl-7,8-dihydropteridine 6'-pyrophosphotransferase, EC 2.7.6.3
   ATP + 6-hydroxymethyl dihydropterin <-> AMP + H+ + 2-Amino-4-hydroxy-6-hydroxymethyl-7-8-dihydropteridinediphosphate  (cytosol)
   Genes: folK

Genes: folP, folB, folE, folK, phoA, MAB_RS16785, MAB_RS03840, MAB_RS00315, MAB_RS05850, folC